Lactobacillus plantarum strain CIP104448 (Tjmoutinho/Lactobacillus): beta-Alanine metabolism
Organism: Lactiplantibacillus plantarum
4 reactions and 4 genes.
The model file names no subsystems; reactions are grouped by the subsystem or pathway that their identifiers have in BiGG, VMH, KEGG or MetaCyc, so a group may be only a fragment of its pathway.

1. N-Acetyl-beta-alanine amidohydrolase (rxn00658_c), EC 3.5.1.21
   H2O + N-Acetyl-beta-alanine ⇌ Acetate + beta-Alanine  (cytosol)
   Genes: 1590_._145_._peg_._966

2. 3-aminopropanal:NAD+ oxidoreductase (rxn00653_c), EC 1.2.1.-, 1.2.1.19, 1.2.1.3
   NADH + 2 H+ + beta-Alanine ⇌ H2O + NAD + 3-Aminopropanal  (cytosol)
   Genes: 1590_._145_._peg_._2279

3. beta-alanyl-CoA ammonia-lyase (acryloyl-CoA-forming) (rxn02182_c), EC 4.3.1.6
   beta-Alanyl-CoA ⇌ NH3 + Acrylyl-CoA  (cytosol)
   Genes: 1590_._145_._peg_._2797

4. L-aspartate 1-carboxy-lyase (beta-alanine-forming) (rxn00346_c), EC 4.1.1.11, 4.1.1.15
   L-Aspartate + H+ → CO2 + beta-Alanine  (cytosol)
   Genes: 1590_._145_._peg_._1492